A KEGG organism pathway
Organism: Rickettsia rickettsii Hino (Prokaryotes > Bacteria > Alphaproteobacteria > Rickettsia)
Derived from the reference map by orthology, which does not show that the pathway is active here.

Reaction sequence 1 (genes listed for only part of it):
Step 1: Malonyl-[acyl-carrier protein] => Malonyl-[acp] methyl ester. Reaction R09543. No gene is listed for this step.
Step 2: Malonyl-[acp] methyl ester => 3-Ketoglutaryl-[acp] methyl ester. Malonyl-[acp] methyl ester + Malonyl-[acyl-carrier protein] <=> 3-Ketoglutaryl-[acp] methyl ester + CO2 + Acyl-carrier protein (R10115, EC 2.3.1.179). Catalysed by 3-oxoacyl-[acyl-carrier-protein] synthase II: RPJ_06505.
Step 3: 3-Ketoglutaryl-[acp] methyl ester => 3-Hydroxyglutaryl-[acp] methyl ester. 3-Ketoglutaryl-[acp] methyl ester + NADPH + H+ <=> 3-Hydroxyglutaryl-[acp] methyl ester + NADP+ (R10116, EC 1.1.1.100). Catalysed by 3-oxoacyl-[acyl-carrier protein] reductase: fabG (RPJ_06495).
Step 4: 3-Hydroxyglutaryl-[acp] methyl ester => Enoylglutaryl-[acp] methyl ester. 3-Hydroxyglutaryl-[acp] methyl ester <=> Enoylglutaryl-[acp] methyl ester + H2O (R10117, EC 4.2.1.59). Catalysed by 3-hydroxyacyl-[acyl-carrier-protein] dehydratase: fabZ (RPJ_00040).
Step 5: Enoylglutaryl-[acp] methyl ester => Glutaryl-[acp] methyl ester. Enoylglutaryl-[acp] methyl ester + NADPH + H+ <=> Glutaryl-[acp] methyl ester + NADP+ (R10118, EC 1.3.1.10). Catalysed by enoyl-[acyl-carrier protein] reductase I: RPJ_02765.
Step 6: Glutaryl-[acp] methyl ester => 3-Ketopimeloyl-[acp] methyl ester. Glutaryl-[acp] methyl ester + Malonyl-[acyl-carrier protein] <=> 3-Ketopimeloyl-[acp] methyl ester + CO2 + Acyl-carrier protein (R10119, EC 2.3.1.179). Catalysed by 3-oxoacyl-[acyl-carrier-protein] synthase II: RPJ_06505.
Step 7: 3-Ketopimeloyl-[acp] methyl ester => 3-Hydroxypimeloyl-[acp] methyl ester. 3-Ketopimeloyl-[acp] methyl ester + NADPH + H+ <=> 3-Hydroxypimeloyl-[acp] methyl ester + NADP+ (R10120, EC 1.1.1.100). Catalysed by 3-oxoacyl-[acyl-carrier protein] reductase: fabG.
Step 8: 3-Hydroxypimeloyl-[acp] methyl ester => Enoylpimeloyl-[acp] methyl ester. 3-Hydroxypimeloyl-[acp] methyl ester <=> Enoylpimeloyl-[acp] methyl ester + H2O (R10121, EC 4.2.1.59). Catalysed by 3-hydroxyacyl-[acyl-carrier-protein] dehydratase: fabZ.
Step 9: Enoylpimeloyl-[acp] methyl ester => Pimeloyl-[acyl-carrier protein] methyl ester. Enoylpimeloyl-[acp] methyl ester + NADPH + H+ <=> Pimeloyl-[acyl-carrier protein] methyl ester + NADP+ (R10122, EC 1.3.1.10). Catalysed by enoyl-[acyl-carrier protein] reductase I: RPJ_02765.
Step 10: Pimeloyl-[acyl-carrier protein] methyl ester => Pimeloyl-[acyl-carrier protein]. Reaction R09725. No gene is listed for this step.

Further reactions:
- Biotin => Biotinyl-5'-AMP. ATP + Biotin <=> Diphosphate + Biotinyl-5'-AMP (R01074, EC 6.3.4.15). Catalysed by BirA family transcriptional regulator, biotin operon repressor / biotin---[acetyl-CoA-carboxylase] ligase: RPJ_03840.
- Biotinyl-5'-AMP => Holo-[carboxylase]. Biotinyl-5'-AMP + Apo-[carboxylase] <=> AMP + Holo-[carboxylase] (R05145, EC 6.3.4.15). Catalysed by BirA family transcriptional regulator, biotin operon repressor / biotin---[acetyl-CoA-carboxylase] ligase: RPJ_03840.

Name of this pathway: Biotin metabolism - Rickettsia rickettsii Hino
KEGG pathway rrn00780
Class: Metabolism > Metabolism of cofactors and vitamins
